SRR9220233.asm1 (Gibbons-Lab/2021_microbiome_course_data): Reactions with no subsystem
Organism: an organism or community that the file does not name
48 reactions and 29 genes.

1. Aryl alcohol dehydrogenase (AALDH)
   NADH + Phenylacetaldehyde ⇌ NAD+ + Phenylethyl alcohol  (cytosol)
   Genes: k141_12_380

2. Acetyl diaminopimelate deacetylase (ADPDS)
   N6 Acetyl LL 2 6 diaminoheptanedioate + H2O + H+ → LL-2,6-Diaminoheptanedioate + Acetate  (cytosol)
   Genes: k141_17_20

3. Metb1 (rev) (METB2)
   O Acetyl L homoserine + L-Cysteine ⇌ Acetate + L-Cystathionine + H+  (cytosol)
   Genes: k141_12_40

4. Phosphomethylpyrimidine synthase (AHMMPS2)
   5-amino-1-(5-phospho-D-ribosyl)imidazole + S-Adenosyl-L-methionine → 4-Amino-2-methyl-5-phosphomethylpyrimidine + Carbon monoxide + 5'-Deoxyadenosine + Formate + H+ + L-Methionine  (cytosol)
   Genes: k141_12_338

5. 4-amino-5-hydroxymethyl-2-methylpyrimidine 5-phosphotransferase (ATP) (AHMMPDPT)
   4-Amino-2-methyl-5-phosphomethylpyrimidine + ATP → 2-Methyl-4-amino-5-hydroxymethylpyrimidine diphosphate + ADP + H+  (cytosol)

6. Biomass reaction (Growth)
   0.000223 10-Formyltetrahydrofolate + 0.513689 L-Alanine + 0.000223 S-Adenosyl-L-methionine + 0.295792 L-Arginine + 0.241055 L-Asparagine + 0.241055 L-Aspartate + 54.1248 ATP + 0.005205 Calcium + 0.005205 Chloride + 0.000576 CoA + 0.0001 Co2+ + 0.133508 CTP + 0.000709 Copper + 0.09158 L-Cysteine + 0.026166 DATP + 0.027017 DCTP + 0.027017 DGTP + 0.026166 DTTP + 0.000223 FAD + 0.006715 Fe2+ + 0.007808 Iron (Fe3+) + 0.26316 L-Glutamine + 0.26316 L-Glutamate + 0.612638 Glycine + 0.215096 GTP + 48.6015 H2O + 0.094738 L-Histidine + 0.290529 L-Isoleucine + 0.195193 Potassium + 0.450531 L-Leucine + 0.343161 L-Lysine + 0.153686 L-Methionine + 0.008675 Magnesium + 0.000223 5,10-Methylenetetrahydrofolate + 0.000691 Manganese + 0.0001 Menaquinol 8 + 0.001831 NAD+ + 0.000447 NADP+ + 0.185265 L-Phenylalanine + 0.221055 L-Proline + 0.000223 Pyridoxal 5'-phosphate + 0.000223 Riboflavin C17H20N4O6 + 0.215792 L-Serine + 0.004338 Sulfate + 0.000223 5,6,7,8-Tetrahydrofolate + 0.000223 Thiamine diphosphate + 0.253687 L-Threonine + 0.056843 L-Tryptophan + 0.137896 L-Tyrosine + 0.1 Undecaprenyl-diphospho-N-acetylmuramoyl-(N-acetylglucosamine)-L-ala-D-glu-meso-2,6-diaminopimeloyl-D-ala-D-ala + 0.144104 UTP + 0.423162 L-Valine + 0.000341 Zinc → 53.95 ADP + 53.95 H+ + 53.9457 Phosphate + 0.773903 Diphosphate  (cytosol)

7. Phosphoribosylaminoimidazole carboxylase (AIRCra)
   5-amino-1-(5-phospho-D-ribosyl)imidazole + ATP + CO2 + H2O → 5-Carboxyamino-1-(5-phospho-D-ribosyl)imidazole + ADP + 2 H+ + Phosphate  (cytosol)
   Genes: k141_12_52

8. Phosphoribosylaminoimidazole carboxymutase (AIRCrb)
   5-Carboxyamino-1-(5-phospho-D-ribosyl)imidazole → 5-amino-1-(5-phospho-D-ribosyl)imidazole-4-carboxylate  (cytosol)
   Genes: k141_12_51

9. Anthranilate synthase (NH3) (ANSN)
   Chorismate + Ammonia → Anthranilate + H2O + Pyruvate  (cytosol)
   Genes: k141_12_460 and k141_20_478

10. Pyruvate acetaldehydetransferase (decarboxylating) (ACLSa_1)
   2 H+ + Pyruvate + Thiamine diphosphate → 2-(alpha-Hydroxyethyl)thiamine diphosphate + CO2  (cytosol)
   Genes: k141_20_278 and k141_20_279

11. 2-aceto-2-hydroxybutanoate synthase (ACHBS2)
   2-(alpha-Hydroxyethyl)thiamine diphosphate + 2-Oxobutanoate → (S)-2-Aceto-2-hydroxybutanoate + H+ + Thiamine diphosphate  (cytosol)
   Genes: k141_20_278 and k141_20_279

12. PDC
   2-(alpha-Hydroxyethyl)thiamine diphosphate ⇌ Acetaldehyde + Thiamine diphosphate  (cytosol)

13. Acetolactate synthase (ACLSb_1)
   2-(alpha-Hydroxyethyl)thiamine diphosphate + Pyruvate → (S)-2-Acetolactate + H+ + Thiamine diphosphate  (cytosol)
   Genes: k141_20_278 and k141_20_279

14. L-asparaginase (ASNN_1)
   L-Asparagine + H2O → L-Aspartate + H+ + Ammonia  (cytosol)
   Genes: k141_17_211

15. CTP synthase (NH3) (CTPS1_2)
   ATP + Ammonia + UTP → ADP + CTP + H+ + Phosphate  (cytosol)
   Genes: k141_12_273

16. Cysteine lyase (nadph) (CYSLY3)
   L-Cysteine + H+ + NADPH → L-Alanine + Hydrogen sulfide + NADP+  (cytosol)
   Genes: k141_12_278

17. Diaminohydroxyphosphoribosylaminopyrimidine deaminase (DHPPDA_2)
   2 5 Diamino 6 hydroxy 4 5 phosphoribosylamino pyrimidine + H2O → 5-Amino-6-(5'-phosphoribosylamino)uracil + Ammonia  (cytosol)
   Genes: k141_20_68

18. FGFT
   N2-Formyl-N1-(5-phospho-D-ribosyl)glycinamide + 2 H+ + 5,6,7,8-Tetrahydrofolate → N1-(5-Phospho-D-ribosyl)glycinamide + H2O + 5,10-Methenyltetrahydrofolate  (cytosol)
   Genes: k141_12_68

19. Flavodoxin reductase (NADPH) (FLDR), EC 1.19.1.1
   Flavodoxin (oxidized) - obsolete + H+ + NADPH → Flavodoxin (reduced) - obsolete + NADP+  (cytosol)

20. Aldose 1 epimerase (GALM)
   D-Galactose ⇌ Alpha D galactose  (cytosol)

21. Galactokinase (GALK2)
   Alpha D galactose + ATP → ADP + Alpha-D-Galactose 1-phosphate + H+  (cytosol)
   Genes: k141_18_44

22. Glutamine synthetase (GLNS_1)
   ATP + L-Glutamate + Ammonia → ADP + L-Glutamine + Phosphate  (cytosol)
   Genes: k141_12_529

23. Glutamyl tRNA synthetase (GLUTRS_2)
   ATP + L-Glutamate + TRNA (Glu) → AMP + L-Glutamyl-tRNA(Glu) + Diphosphate  (cytosol)
   Genes: k141_20_319

24. Glycine oxidase (GOX)
   Glycine + H2O + O2 → Glyoxylate + Hydrogen peroxide + H+ + Ammonia  (cytosol)
   Genes: k141_20_425

25. Glutaredoxin reductase (GRXR), EC 1.8.4.2
   Glutaredoxin (oxidized) + 2 Reduced glutathione → Glutaredoxin (reduced) + Oxidized glutathione  (cytosol)

26. Carboxylic acid dissociation (H2CO3D2)
   H+ + Bicarbonate ⇌ Carbonic acid  (cytosol)
   Genes: none (spontaneous)

27. Histidinol dehydrogenase (HISTDa_1)
   L-Histidinol + NAD+ → 2 H+ + L-Histidinal + NADH  (cytosol)
   Genes: k141_17_161

28. Histidinal dehydrogenase (HISTDb_1)
   H2O + L-Histidinal + NAD+ → H+ + L-Histidine + NADH  (cytosol)
   Genes: k141_17_161

29. Hydroxymethylbilane synthase (HMBS_1)
   H2O + 4 Porphobilinogen → 4 H+ + Hydroxymethylbilane + 4 Ammonia  (cytosol)

30. 2C-methyl-D-erythritol 2,4 cyclodiphosphate dehydratase (FRDX) (MECDPDH3_syn)
   2-C-methyl-D-erythritol 2,4-cyclodiphosphate + 2 Reduced ferredoxin + H+ → 2 Oxidized ferredoxin + 1-hydroxy-2-methyl-2-(E)-butenyl 4-diphosphate + H2O  (cytosol)
   Genes: k141_17_196

31. NADH peroxidase (NADHPO), EC 1.11.1.1
   Hydrogen peroxide + H+ + NADH → 2 H2O + NAD+  (cytosol)
   Genes: k141_10_31 or (k141_10_30 and k141_10_31)

32. Ferredoxin-Nitrite Reductase (NOR_syn_1)
   6 Reduced ferredoxin + 7 H+ + Nitrite → 6 Oxidized ferredoxin + 2 H2O + Ammonia  (cytosol)

33. Prenyl transferase (PREN)
   Farnesyl diphosphate + 4 Isopentenyl diphosphate → All-trans-Heptaprenyl diphosphate + 4 Diphosphate  (cytosol)
   Genes: k141_17_50

34. Trehalose-6-phosphate glycosidase (T6PGD)
   Phosphate + Alpha,alpha'-Trehalose 6-phosphate → Beta D Glucose 1 phosphate + D-Glucose 6-phosphate  (cytosol)

35. L-threonine deaminase (THRD_L_1)
   L-Threonine → 2-Oxobutanoate + H+ + Ammonia  (cytosol)
   Genes: k141_11_4

36. Tryptophan synthase (TRPS3_1)
   C'-(3-Indolyl)-glycerol 3-phosphate → Glyceraldehyde 3-phosphate + Indole  (cytosol)
   Genes: k141_12_458 and k141_12_459

37. Tryptophan synthase (TRPS2_1)
   Indole + L-Serine ⇌ H2O + L-Tryptophan  (cytosol)
   Genes: k141_12_458 and k141_12_459

38. Aromatic amino acid aminotransferase phenylalanine (araphe3)
   Indolepyruvate + L-Phenylalanine ⇌ Phenylpyruvate + L-Tryptophan  (cytosol)
   Genes: k141_10_19

39. Aromatic amino acid aminotransferase phenylalanine (araphe1)
   4-Methyl-2-oxopentanoate + L-Phenylalanine ⇌ L-Leucine + Phenylpyruvate  (cytosol)
   Genes: k141_10_19

40. Aromatic amino acid aminotransferase tryptophan (aratry1)
   4-Methyl-2-oxopentanoate + L-Tryptophan ⇌ Indolepyruvate + L-Leucine  (cytosol)
   Genes: k141_10_19

41. Aromatic amino acid aminotransferase tryptophan (aratry2)
   (S)-3-Methyl-2-oxopentanoate + L-Tryptophan ⇌ L-Isoleucine + Indolepyruvate  (cytosol)
   Genes: k141_10_19

42. Aromatic amino acid aminotransferase phenylalanine (araphe2)
   (S)-3-Methyl-2-oxopentanoate + L-Phenylalanine ⇌ L-Isoleucine + Phenylpyruvate  (cytosol)
   Genes: k141_10_19

43. Aromatic amino acid aminotransferase tyrosine (aratyr2)
   (S)-3-Methyl-2-oxopentanoate + L-Tyrosine ⇌ 3-(4-Hydroxyphenyl)pyruvate + L-Isoleucine  (cytosol)
   Genes: k141_10_19

44. Aromatic amino acid aminotransferase tyrosine (aratyr1)
   4-Methyl-2-oxopentanoate + L-Tyrosine ⇌ 3-(4-Hydroxyphenyl)pyruvate + L-Leucine  (cytosol)
   Genes: k141_10_19

45. Aromatic amino acid aminotransferase tyrosine (aratyr3)
   Phenylpyruvate + L-Tyrosine ⇌ 3-(4-Hydroxyphenyl)pyruvate + L-Phenylalanine  (cytosol)
   Genes: k141_10_19

46. Aromatic amino acid aminotransferase tyrosine (aratyr4)
   Indolepyruvate + L-Tyrosine ⇌ 3-(4-Hydroxyphenyl)pyruvate + L-Tryptophan  (cytosol)
   Genes: k141_10_19

47. L-phenylalanine oxidoreductase (decarboxylating) (PHEOR)
   O2 + L-Phenylalanine → CO2 + H2O + 2 Phenylacetamide  (cytosol)

48. Amidase (AMID2_1)
   H2O + 2 Phenylacetamide → H+ + Ammonia + Phenylacetic acid  (cytosol)
   Genes: k141_14_53